Cardiolipin Biosynthesis CL(i-14:0/i-19:0/a-21:0/25:0) (SMP0474841)

Organism: Homo sapiens
Category: Metabolite Pathway / Metabolic

Summary:
Cardiolipin (CL) is an important component of the inner mitochondrial membrane where it constitutes about 20% of the total lipid composition. It is essential for the optimal function of numerous enzymes that are involved in mitochondrial energy metabolism (Wikipedia). Cardiolipin biosynthesis occurs mainly in the mitochondria, but there also exists an alternative synthesis route for CDP-diacylglycerol that takes place in the endoplasmic reticulum. This second route may supplement this pathway. All membrane-localized enzymes are coloured dark green in the image. First, dihydroxyacetone phosphate (or glycerone phosphate) from glycolysis is used by the cytosolic enzyme glycerol-3-phosphate dehydrogenase [NAD(+)] to synthesize sn-glycerol 3-phosphate. Second, the mitochondrial outer membrane enzyme glycerol-3-phosphate acyltransferase esterifies an acyl-group to the sn-1 position of sn-glycerol 3-phosphate to form 1-acyl-sn-glycerol 3-phosphate (lysophosphatidic acid or LPA). Third, the enzyme 1-acyl-sn-glycerol-3-phosphate acyltransferase converts LPA into phosphatidic acid (PA or 1,2-diacyl-sn-glycerol 3-phosphate) by esterifying an acyl-group to the sn-2 position of the glycerol backbone. PA is then transferred to the inner mitochondrial membrane to continue cardiolipin synthesis. Fourth, magnesium-dependent phosphatidate cytidylyltransferase catalyzes the conversion of PA into CDP-diacylglycerol. Fifth, CDP-diacylglycerol--glycerol-3-phosphate 3-phosphatidyltransferase synthesizes phosphatidylglycerophosphate (PGP). Sixth, phosphatidylglycerophosphatase and protein-tyrosine phosphatase dephosphorylates PGP to form phosphatidylglycerol (PG). Last, cardiolipin synthase catalyzes the synthesis of cardiolipin by transferring a phosphatidyl group from a second CDP-diacylglycerol to PG. It requires a divalent metal cation cofactor.

References:
PMID 16678169, PMID 21173190, PMID 22409430, PMID 24549054, PMID 7772607, PMID 14702039, PMID 17974005